Nucleotides and nucleic acids in an organism or community that the file does not name
Subsystem of SRR9220043.asm1 (Gibbons-Lab/2021_microbiome_course_data), a genome-scale metabolic model of an organism or community that the file does not name. It holds 3 reactions and 2 genes.
The model file names no subsystems; reactions are grouped by the subsystem or pathway that their identifiers have in BiGG, VMH, KEGG or MetaCyc, so a group may be only a fragment of its pathway.

1. Phosphoribosylformylglycinamidine synthase (PRFGS_1), EC 6.3.5.3
   ATP + N2-Formyl-N1-(5-phospho-D-ribosyl)glycinamide + L-Glutamine + H2O -> ADP + 2-(Formamido)-N1-(5-phospho-D-ribosyl)acetamidine + L-Glutamate + 2 H+ + Phosphate  (cytosol)
   Genes: k141_14_262
   Rhea 17129, 17130; MetaNetX MNXR138721

2. Phosphoribosylaminoimidazole synthetase (PRAIS_1), EC 6.3.3.1
   ATP + 2-(Formamido)-N1-(5-phospho-D-ribosyl)acetamidine -> ADP + 5-amino-1-(5-phospho-D-ribosyl)imidazole + H+ + Phosphate  (cytosol)
   Genes: k141_14_266
   Rhea 23032, 23033; MetaNetX MNXR138720

3. Uricase (URIC), EC 1.7.3.3
   2 H2O + O2 + Urate -> Allantoin + CO2 + Hydrogen peroxide  (cytosol)
   Rhea 30651, 30652; MetaNetX MNXR105159

Genes: k141_14_266, k141_14_262